170187.11 (emmamglass/PATHGENN): Naphthalene degradation
Organism: Streptococcus pneumoniae TIGR4
8 reactions and 6 genes.
The model file names no subsystems; reactions are grouped by the subsystem or pathway that their identifiers have in BiGG, VMH, KEGG or MetaCyc, so a group may be only a fragment of its pathway.
Gene identifiers with a prefix, such as pbm:CL52_14600, appear to be sequence matches in KEGG and can belong to other species.

1. naphthalene,NADH:oxygen oxidoreductase (1,2-hydroxylating) (rxn04746_c), EC 1.14.12.12
   2-Methylnaphthalene + NADH + O2 + H+ => cis-1,2-Dihydroxy-1,2-dihydro-7-methylnaphthalene + NAD  (cytosol)
   Genes: pbm:CL52_14600

2. naphthalene,NADH:oxygen oxidoreductase (1,2-hydroxylating) (rxn04718_c), EC 1.14.12.12
   1-Methylnaphthalene + NADH + O2 + H+ => cis-1,2-Dihydroxy-1,2-dihydro-8-methylnaphthalene + NAD  (cytosol)
   Genes: pbm:CL52_14600

3. naphthalene,NADH:oxygen oxidoreductase (1,2-hydroxylating) (rxn04739_c), EC 1.14.12.12
   (2-Naphthyl)methanol + NADH + O2 + H+ => cis-1,2-Dihydroxy-1,2-dihydro-7-hydroxymethylnaphthalene + NAD  (cytosol)
   Genes: pbm:CL52_14600

4. Salicylate,Nadph:Oxygen Oxidoreductase (5-Hydroxylating) (rxn07524_c), EC 1.14.13.-
   SALC + NADPH + O2 + H+ => Gentisate + H2O + NADP  (cytosol)
   Genes: pbm:CL52_14600

5. rxn07523 (rxn07523_c), EC 1.14.13.-, 1.14.13.172
   NADH + O2 + H+ + SALC => H2O + NAD + Gentisate  (cytosol)
   Genes: pbm:CL52_14600

6. naphthalene,NADH:oxygen oxidoreductase (1,2-hydroxylating) (rxn02125_c), EC 1.14.12.12
   Naphthalene + NADH + O2 + H+ => cis-1,2-Dihydronaphthalene-1,2-diol + NAD  (cytosol)
   Genes: pbm:CL52_14600

7. Alcohol:Nad+ Oxidoreductase (rxn31891_c), EC 1.1.1.1
   NAD + (2-Naphthyl)methanol <=> 2-Naphthaldehyde + NADH + H+  (cytosol)
   Genes: std:SPPN_10495 or snx:SPNOXC19020 or spn:SP_1855 or spn:SP_0285 or spn:SP_2026

8. 1-Hydroxymethylnaphthalene:Nad+ Oxidoreductase (rxn04726_c), EC 1.1.1.1
   1-Naphthalenemethanol + NAD <=> 1-Naphthaldehyde + NADH + H+  (cytosol)
   Genes: std:SPPN_10495 or snx:SPNOXC19020 or spn:SP_1855 or spn:SP_0285 or spn:SP_2026